Pentose phosphate pathway in Bacillus thuringiensis
Subsystem of 1428.0 (lanl/friendlyNets), a genome-scale metabolic model of Bacillus thuringiensis. It holds 15 reactions and 18 genes.
The model file names no subsystems; reactions are grouped by the subsystem or pathway that their identifiers have in BiGG, VMH, KEGG or MetaCyc, so a group may be only a fragment of its pathway.

- ATP + D-Ribose => ADP + H+ + ribose-5-phosphate in the cytosol. ATP:D-ribose 5-phosphotransferase (EC 2.7.1.15), encoded by WP_000534848.1 or WP_001132865.1.
- ribose-5-phosphate <=> D-Ribulose5-phosphate in the cytosol. D-ribose-5-phosphate aldose-ketose-isomerase (EC 5.3.1.6), encoded by WP_000869542.1 or WP_001049995.1.
- D-Ribulose5-phosphate <=> D-Xylulose5-phosphate in the cytosol. D-Ribulose-5-phosphate 3-epimerase (EC 5.1.3.1), encoded by WP_000589970.1.
- Glyceraldehyde3-phosphate + Sedoheptulose7-phosphate <=> ribose-5-phosphate + D-Xylulose5-phosphate in the cytosol. Sedoheptulose-7-phosphate:D-glyceraldehyde-3-phosphate glycolaldehyde transferase (EC 2.2.1.1), encoded by WP_000019774.1 or WP_000068271.1.
- ATP + ribose-5-phosphate <=> AMP + H+ + PRPP in the cytosol. ATP:D-ribose-5-phosphate diphosphotransferase (EC 2.7.6.1), encoded by WP_000107420.1.
- Ribose 1-phosphate <=> ribose-5-phosphate in the cytosol. D-Ribose 1,5-phosphomutase (EC 5.4.2.2, 5.4.2.7), encoded by WP_130055211.1.
- 6-phospho-D-glucono-1-5-lactone + H2O => H+ + 6-Phospho-D-gluconate in the cytosol. 6-Phospho-D-glucono-1,5-lactone lactonohydrolase (EC 3.1.1.31), encoded by WP_000654321.1.
- NADP + 6-Phospho-D-gluconate => NADPH + CO2 + D-Ribulose5-phosphate in the cytosol. 6-Phospho-D-gluconate:NADP+ 2-oxidoreductase (decarboxylating) (EC 1.1.1.351, 1.1.1.44), encoded by WP_000765981.1 or WP_001195923.1.
- deoxyribose-1-phosphate <=> deoxyribose-5-phosphate in the cytosol. 2-Deoxy-D-ribose 1-phosphate 1,5-phosphomutase (EC 5.4.2.7), encoded by WP_130055211.1.
- deoxyribose-5-phosphate <=> Acetaldehyde + Glyceraldehyde3-phosphate in the cytosol. 2-deoxy-D-ribose-5-phosphate acetaldehyde-lyase (D-glyceraldehyde-3-phosphate-forming) (EC 4.1.2.4), encoded by WP_001017449.1.
- Sedoheptulose7-phosphate + Glyceraldehyde3-phosphate <=> D-fructose-6-phosphate + D-Erythrose4-phosphate in the cytosol. sedoheptulose-7-phosphate:D-glyceraldehyde-3-phosphate glyceronetransferase (EC 2.2.1.2), encoded by WP_000667676.1 or WP_000667667.1.
- Glyceraldehyde3-phosphate + Sedoheptulose7-phosphate => D-Erythrose4-phosphate + 6-O-phosphonato-beta-D-fructofuranose in the cytosol. TRANSALDOL-RXN (EC 2.2.1.2), no gene assigned.
- ADP + H+ + deoxyribose-5-phosphate <=> Thyminose + ATP in the cytosol. Deoxyribokinase (EC 2.7.1.15), encoded by WP_000534848.1 or WP_001132865.1.
- Gluconolactone + H2O => H+ + GLCN in the cytosol. D-Glucono-1,5-lactone lactonohydrolase (EC 3.1.1.17), encoded by WP_000492425.1.
- ATP + GLCN => ADP + H+ + 6-Phospho-D-gluconate in the cytosol. ATP:D-Gluconate 6-phosphotransferase (EC 2.7.1.12), encoded by WP_003309728.1 or WP_000449998.1.